filtered-Reactions.tbl (DriesClose/Validation-PaRMMoSaHN): streptorubin B biosynthesis
Organism: an organism or community that the file does not name
34 reactions and 8 genes.

1. Butyryl-[acyl-carrier protein]:malonyl-CoA C-acyltransferase(decarboxylating, oxoacyl- and enoyl-reducing) (rxn05322_c0), EC 1.3.1.9
   H+ + NADH + But-2-enoyl-[acyl-carrier protein] → NAD + Butyryl-ACP  (cytosol)
   Genes: EGBHEG_01665 or EGBHEG_01720

2. butyryl-[acyl-carrier protein]:malonyl-[acyl-carrier-protein] C-acyltransferase (decarboxylating) (rxn05346_c0), EC 2.3.1.179, 2.3.1.41
   H+ + Butyryl-ACP + Malonyl-acyl-carrierprotein- → CO2 + 3-Oxohexanoyl-[acp] + ACP  (cytosol)
   Genes: EGBHEG_01720 or EGBHEG_11405 or EGBHEG_18875 or EGBHEG_18895 or EGBHEG_25505 or EGBHEG_25510 or EGBHEG_25580

3. acetyl-CoA:[acyl-carrier-protein] S-acetyltransferase (rxn05349_c0), EC 2.3.1.180
   Acetyl-CoA + ACP ⇌ CoA + Acetyl-ACP  (cytosol)
   Genes: EGBHEG_01720 or EGBHEG_18875 or EGBHEG_25580

4. Acyl-[acyl-carrier-protein]:malonyl-[acyl-carrier-protein] C-acyltransferase (decarboxylating) (rxn05347_c0), EC 2.3.1.179, 2.3.1.41
   H+ + Malonyl-acyl-carrierprotein- + Acetyl-ACP → CO2 + Acetoacetyl-ACP + ACP  (cytosol)
   Genes: EGBHEG_01720 or EGBHEG_11405 or EGBHEG_18875 or EGBHEG_18895 or EGBHEG_25505 or EGBHEG_25510 or EGBHEG_25580

5. Tetradecanoyl-[acyl-carrier protein]:malonyl-CoA C-acyltransferase(decarboxylating, oxoacyl- and enoyl-reducing) (rxn05323_c0), EC 1.3.1.9
   H+ + NADH + (2E)-Tetradecenoyl-[acp] → NAD + Myristoyl-ACP  (cytosol)
   Genes: EGBHEG_01665 or EGBHEG_01720

6. Tetradecanoyl-[acyl-carrier protein]:malonyl-[acyl-carrier-protein] C-acyltransferase (decarboxylating) (rxn05344_c0), EC 2.3.1.179, 2.3.1.41
   H+ + Myristoyl-ACP + Malonyl-acyl-carrierprotein- → CO2 + 3-oxohexadecanoyl-acp + ACP  (cytosol)
   Genes: EGBHEG_01720 or EGBHEG_11405 or EGBHEG_18875 or EGBHEG_18895 or EGBHEG_25505 or EGBHEG_25510 or EGBHEG_25580

7. Dodecanoyl-[acyl-carrier protein]:malonyl-CoA C-acyltransferase(decarboxylating, oxoacyl- and enoyl-reducing) (rxn05324_c0), EC 1.3.1.9
   H+ + NADH + (2E)-Dodecenoyl-[acp] → NAD + Dodecanoyl-ACP  (cytosol)
   Genes: EGBHEG_01665 or EGBHEG_01720

8. dodecanoyl-[acyl-carrier-protein]:malonyl-[acyl-carrier-protein] C-acyltransferase (decarboxylating) (rxn05345_c0), EC 2.3.1.179, 2.3.1.41
   H+ + Dodecanoyl-ACP + Malonyl-acyl-carrierprotein- → CO2 + 3-oxotetradecanoyl-acp + ACP  (cytosol)
   Genes: EGBHEG_01720 or EGBHEG_11405 or EGBHEG_18875 or EGBHEG_18895 or EGBHEG_25505 or EGBHEG_25510 or EGBHEG_25580

9. Octanoyl-[acyl-carrier protein]:malonyl-CoA C-acyltransferase(decarboxylating, oxoacyl- and enoyl-reducing) (rxn05325_c0), EC 1.3.1.9
   H+ + NADH + (2E)-Octenoyl-[acp] → NAD + Octanoyl-ACP  (cytosol)
   Genes: EGBHEG_01665 or EGBHEG_01720

10. Octanoyl-[acyl-carrier protein]:malonyl-[acyl-carrier-protein] C-acyltransferase (decarboxylating) (rxn05343_c0), EC 2.3.1.179, 2.3.1.41
   H+ + Octanoyl-ACP + Malonyl-acyl-carrierprotein- → CO2 + 3-oxodecanoyl-acp + ACP  (cytosol)
   Genes: EGBHEG_01720 or EGBHEG_11405 or EGBHEG_18875 or EGBHEG_18895 or EGBHEG_25505 or EGBHEG_25510 or EGBHEG_25580

11. Hexanoyl-[acyl-carrier protein]:malonyl-CoA C-acyltransferase(decarboxylating, oxoacyl- and enoyl-reducing) (rxn05326_c0), EC 1.3.1.9
   H+ + NADH + (2E)-Hexenoyl-[acp] → NAD + Hexanoyl-ACP  (cytosol)
   Genes: EGBHEG_01665 or EGBHEG_01720

12. hexanoyl-[acyl-carrier protein]:malonyl-[acyl-carrier-protein] C-acyltransferase (decarboxylating) (rxn05350_c0), EC 2.3.1.179, 2.3.1.41
   H+ + Hexanoyl-ACP + Malonyl-acyl-carrierprotein- → CO2 + 3-oxooctanoyl-acp + ACP  (cytosol)
   Genes: EGBHEG_01720 or EGBHEG_11405 or EGBHEG_18875 or EGBHEG_18895 or EGBHEG_25505 or EGBHEG_25510 or EGBHEG_25580

13. Decanoyl-[acyl-carrier protein]:malonyl-CoA C-acyltransferase(decarboxylating, oxoacyl- and enoyl-reducing) (rxn05327_c0), EC 1.3.1.9
   H+ + NADH + (2E)-Decenoyl-[acp] → NAD + Decanoyl-ACP  (cytosol)
   Genes: EGBHEG_01665 or EGBHEG_01720

14. Decanoyl-[acyl-carrier protein]:malonyl-[acyl-carrier-protein] C-acyltransferase (decarboxylating) (rxn05348_c0), EC 2.3.1.179, 2.3.1.41
   H+ + Decanoyl-ACP + Malonyl-acyl-carrierprotein- → CO2 + 3-oxododecanoyl-acp + ACP  (cytosol)
   Genes: EGBHEG_01720 or EGBHEG_11405 or EGBHEG_18875 or EGBHEG_18895 or EGBHEG_25505 or EGBHEG_25510 or EGBHEG_25580

15. Hexadecanoyl-[acyl-carrier protein]:malonyl-CoA C-acyltransferase(decarboxylating, oxoacyl- and enoyl-reducing) (rxn05328_c0), EC 1.3.1.9
   H+ + NADH + (2E)-Hexadecenoyl-[acp] → NAD + hexadecanoyl-acp  (cytosol)
   Genes: EGBHEG_01665 or EGBHEG_01720

16. acyl-[acyl-carrier-protein]:NAD+ oxidoreductase (rxn05994_c0), EC 1.3.1.9
   H+ + NADH + trans-2,3-Dehydroacyl-[acyl-carrier protein] → NAD + Acyl-[acyl-carrier protein]  (cytosol)
   Genes: EGBHEG_01665

17. rxn07579 (rxn07579_c0), EC 1.3.1.9
   H+ + NADH + (2E)-Octadecenoyl-[acp] → NAD + Stearoyl-[acyl-carrier protein]  (cytosol)
   Genes: EGBHEG_01665

18. 3-oxoacyl-[acyl-carrier-protein] synthase (n-C12:1) (rxn07997_c0), EC 2.3.1.179, 2.3.1.41
   H+ + Malonyl-acyl-carrierprotein- + cis-dec-3-enoyl-[acyl-carrier protein] → CO2 + ACP + 3-oxo-cis-dodec-5-enoyl-[acyl-carrier protein]  (cytosol)
   Genes: EGBHEG_11405 or EGBHEG_18895 or EGBHEG_25505 or EGBHEG_25510

19. enoyl-[acyl-carrier-protein] reductase (NADH) (n-C12:1) (rxn08386_c0), EC 1.3.1.9
   H+ + NADH + trans-3-cis-5-dodecenoyl-[acyl-carrier protein] ⇌ NAD + cis-dodec-5-enoyl-[acyl-carrier protein]  (cytosol)
   Genes: EGBHEG_01665

20. 3-oxoacyl-[acyl-carrier-protein] synthase (n-C14:1) (rxn07998_c0), EC 2.3.1.179, 2.3.1.41
   H+ + Malonyl-acyl-carrierprotein- + cis-dodec-5-enoyl-[acyl-carrier protein] → CO2 + ACP + 3-oxo-cis-myristol-7-eoyl-[acyl-carrier protein]  (cytosol)
   Genes: EGBHEG_11405 or EGBHEG_18895 or EGBHEG_25505 or EGBHEG_25510

21. enoyl-[acyl-carrier-protein] reductase (NADH) (n-C14:1) (rxn08390_c0), EC 1.3.1.9
   H+ + NADH + trans-3-cis-7-myristoleoyl-[acyl-carrier protein] ⇌ NAD + Tetradecenoyl-ACP  (cytosol)
   Genes: EGBHEG_01665

22. 3-oxoacyl-[acyl-carrier-protein] synthase (n-C16:1) (rxn08000_c0), EC 2.3.1.179, 2.3.1.41
   H+ + Malonyl-acyl-carrierprotein- + Tetradecenoyl-ACP → CO2 + ACP + 3-oxo-cis-palm-9-eoyl-[acyl-carrier protein]  (cytosol)
   Genes: EGBHEG_11405 or EGBHEG_18895 or EGBHEG_25505 or EGBHEG_25510

23. trans hexadecenoyl-[acp] reductase (rxn08392_c0), EC 1.3.1.9
   H+ + NADH + (2E)-Hexadecenoyl-[acp] → NAD + Palmitoyl-ACP  (cytosol)
   Genes: EGBHEG_01665

24. 3-oxoacyl-[acyl-carrier-protein] synthase (n-C18:0) (rxn08001_c0), EC 2.3.1.179, 2.3.1.41
   H+ + Malonyl-acyl-carrierprotein- + Palmitoyl-ACP → CO2 + ACP + 3-Oxooctadecanoyl-[acyl-carrier protein]  (cytosol)
   Genes: EGBHEG_11405 or EGBHEG_18895 or EGBHEG_25505 or EGBHEG_25510

25. enoyl-[acyl-carrier-protein] reductase (NADH) (n-C16:1) (rxn08394_c0), EC 1.3.1.9
   H+ + NADH + trans-3-cis-9-palmitoleoyl-[acyl-carrier protein] ⇌ NAD + Hexadecenoyl-ACP  (cytosol)
   Genes: EGBHEG_01665

26. 3-oxoacyl-[acyl-carrier-protein] synthase (n-C18:1) (rxn08002_c0), EC 2.3.1.179, 2.3.1.41
   H+ + Malonyl-acyl-carrierprotein- + Hexadecenoyl-ACP → CO2 + ACP + 3-oxo-cis-vacc-11-enoyl-[acyl-carrier protein]  (cytosol)
   Genes: EGBHEG_11405 or EGBHEG_18895 or EGBHEG_25505 or EGBHEG_25510

27. enoyl-[acyl-carrier-protein] reductase (NADH) (n-C18:1) (rxn08398_c0), EC 1.3.1.9
   H+ + NADH + trans-3-cis-11-vacceoyl-[acyl-carrier protein] ⇌ NAD + Octadecenoyl-ACP  (cytosol)
   Genes: EGBHEG_01665

28. beta-ketoacyl-ACP synthase (2) (rxn08766_c0), EC 2.3.1.180
   H+ + Acetyl-CoA + Malonyl-acyl-carrierprotein- → CO2 + CoA + Acetoacetyl-ACP  (cytosol)
   Genes: EGBHEG_18875 or EGBHEG_25580

29. b-ketoacyl synthetase (Iso-C14:0) (rxn13667_c0), EC 2.3.1.179, 2.3.1.41
   12 H+ + 8 NADPH + 4 Malonyl-acyl-carrierprotein- + Iso-C6:0 ACP → 4 H2O + 4 CO2 + 8 NADP + 4 ACP + Iso-C14:0 ACP  (cytosol)
   Genes: EGBHEG_11405 or EGBHEG_18895 or EGBHEG_25505 or EGBHEG_25510

30. b-ketoacyl synthetase (Iso-C15:0) (rxn13668_c0), EC 2.3.1.179, 2.3.1.41
   12 H+ + 8 NADPH + 4 Malonyl-acyl-carrierprotein- + Iso-C7:0 ACP → 4 H2O + 4 CO2 + 8 NADP + 4 ACP + iso-C15:0 ACP  (cytosol)
   Genes: EGBHEG_11405 or EGBHEG_18895 or EGBHEG_25505 or EGBHEG_25510

31. b-ketoacyl synthetase (C15:0) (rxn13669_c0), EC 2.3.1.179, 2.3.1.41
   15 H+ + 10 NADPH + 5 Malonyl-acyl-carrierprotein- + Fatty Acid (n-C5:0 ACP) → 5 H2O + 5 CO2 + 10 NADP + 5 ACP + pentadecanoyl-ACP (n-C15:0ACP)  (cytosol)
   Genes: EGBHEG_11405 or EGBHEG_18895 or EGBHEG_25505 or EGBHEG_25510

32. b-ketoacyl synthetase (Iso-C16:0) (rxn13671_c0), EC 2.3.1.179, 2.3.1.41
   15 H+ + 10 NADPH + 5 Malonyl-acyl-carrierprotein- + Iso-C6:0 ACP → 5 H2O + 5 CO2 + 10 NADP + 5 ACP + Iso-C16:0 ACP  (cytosol)
   Genes: EGBHEG_11405 or EGBHEG_18895 or EGBHEG_25505 or EGBHEG_25510

33. b-ketoacyl synthetase (C17:0) (rxn13673_c0), EC 2.3.1.179, 2.3.1.41
   18 H+ + 12 NADPH + 6 Malonyl-acyl-carrierprotein- + Fatty Acid (n-C5:0 ACP) → 6 H2O + 6 CO2 + 12 NADP + 6 ACP + heptadecanoyl-ACP (n-C17:0ACP)  (cytosol)
   Genes: EGBHEG_11405 or EGBHEG_18895 or EGBHEG_25505 or EGBHEG_25510

34. MALONYL-ACPDECARBOX-RXN (rxn27984_c0), EC 2.3.1.179, 2.3.1.41
   H+ + Malonyl-acyl-carrierprotein- → CO2 + Acetyl-ACP  (cytosol)
   Genes: EGBHEG_11405 or EGBHEG_18895 or EGBHEG_25505 or EGBHEG_25510